Propanoate metabolism in Gardnerella vaginalis
Subsystem of 2702.167 (emmamglass/bacterialvaginosis_interactions), a genome-scale metabolic model of Gardnerella vaginalis. It holds 5 reactions and 6 genes.
The model file names no subsystems; reactions are grouped by the subsystem or pathway that their identifiers have in BiGG, VMH, KEGG or MetaCyc, so a group may be only a fragment of its pathway.
The model names genes by KEGG entries, such as gvh:HMPREF9231_0976. These are probably homologs, not this organism's own genes.

1. ATP:propanoate phosphotransferase (rxn28091_c), EC 2.7.2.1, 2.7.2.15
   Propionate + ATP <-> ADP + Propionyl phosphate  (cytosol)
   Genes: gvh:HMPREF9231_0976

2. PTAALT-RXN (rxn28107_c), EC 2.3.1.-, 2.3.1.222, 2.3.1.8
   Phosphate + Propionyl-CoA <-> Propionyl phosphate + CoA  (cytosol)
   Genes: gvh:HMPREF9231_0975

3. 2-Hydroxybutyrate:NAD+ oxidoreductase (rxn00741_c), EC 1.1.1.27
   2-Hydroxybutyrate + NAD <-> NADH + H+ + 2-Oxobutyrate  (cytosol)
   Genes: gva:HMPREF0424_0663 or gvg:HMPREF0421_20527

4. 2-Oxobutanoate formate lyase (rxn35425_c), EC 2.3.1.-, 2.3.1.54
   2-Oxobutyrate + CoA <-> Propionyl-CoA + Formate  (cytosol)
   Genes: gvg:HMPREF0421_20633

5. Propane-1,2-diol:NAD+ oxidoreductase (rxn01615_c), EC 1.1.1.77
   1,2-Propanediol + NAD <-> NADH + H+ + L-Lactaldehyde  (cytosol)
   Genes: gvh:HMPREF9231_0868

Genes: gvg:HMPREF0421_20633, gvh:HMPREF9231_0975, gvh:HMPREF9231_0976, gva:HMPREF0424_0663, gvg:HMPREF0421_20527, gvh:HMPREF9231_0868